A KEGG organism pathway
Organism: Pseudomonas sp. SXM-1 (Prokaryotes > Bacteria > other Gammaproteobacteria > Pseudomonas)
Genes are placed on KEGG's reference pathway by orthology. The organism may not use every step.
Only part of this genome's gene assignments is listed here.

Reactions
- dTDP-glucose => dTDP-4-oxo-6-deoxy-D-glucose. dTDP-glucose <=> dTDP-4-oxo-6-deoxy-D-glucose + H2O (R06513, EC 4.2.1.46). Catalysed by dTDP-glucose 4,6-dehydratase: rfbB (DCC84_01415).

Name of this pathway: Streptomycin biosynthesis - Pseudomonas sp. SXM-1
KEGG pathway pssx00521
Class: Metabolism > Biosynthesis of other secondary metabolites

Modules complete in this genome
- dTDP-L-Rha biosynthesis, Glc-1P => dTDP-L-Rha (M00793)
